Fatty acid elongation in Lentilactobacillus parabuchneri
Subsystem of Lactobacillus parabuchneri strain FAM23282 (Tjmoutinho/Lactobacillus), a genome-scale metabolic model of Lentilactobacillus parabuchneri. It holds 13 reactions and 4 genes.
The model file names no subsystems; reactions are grouped by the subsystem or pathway that their identifiers have in BiGG, VMH, KEGG or MetaCyc, so a group may be only a fragment of its pathway.

1. (S)-3-Hydroxyhexadecanoyl-CoA:NAD+ oxidoreductase (rxn03239_c), EC 1.1.1.211, 1.1.1.35
   NAD + (S)-3-Hydroxyhexadecanoyl-CoA <=> NADH + H+ + 3-Oxopalmitoyl-CoA  (cytosol)
   Genes: (152331_._25_._peg_._1745 or 152331_._25_._peg_._755 or 152331_._25_._peg_._868) or (152331_._25_._peg_._1745 or 152331_._25_._peg_._755 or 152331_._25_._peg_._868)

2. myristoyl-CoA:acetylCoA C-myristoyltransferase (rxn02804_c), EC 2.3.1.155, 2.3.1.16
   Acetyl-CoA + Myristoyl-CoA <=> CoA + 3-Oxopalmitoyl-CoA  (cytosol)
   Genes: 152331_._25_._peg_._989

3. Hexanoyl-CoA:acetyl-CoA C-acyltransferase (rxn03248_c), EC 2.3.1.16
   Acetyl-CoA + Hexanoyl-CoA <=> CoA + 3-Oxooctanoyl-CoA  (cytosol)
   Genes: 152331_._25_._peg_._989

4. (S)-Hydroxyoctanoyl-CoA:NAD+ oxidoreductase (rxn03246_c), EC 1.1.1.211, 1.1.1.35
   NAD + (S)-Hydroxyoctanoyl-CoA <=> NADH + H+ + 3-Oxooctanoyl-CoA  (cytosol)
   Genes: (152331_._25_._peg_._1745 or 152331_._25_._peg_._755 or 152331_._25_._peg_._868) or (152331_._25_._peg_._1745 or 152331_._25_._peg_._755 or 152331_._25_._peg_._868)

5. (S)-3-Hydroxytetradecanoyl-CoA:NAD+ oxidoreductase (rxn06777_c), EC 1.1.1.211, 1.1.1.35
   NAD + (S)-3-Hydroxytetradecanoyl-CoA <=> NADH + H+ + 3-Oxotetradecanoyl-CoA  (cytosol)
   Genes: (152331_._25_._peg_._1745 or 152331_._25_._peg_._755 or 152331_._25_._peg_._868) or (152331_._25_._peg_._1745 or 152331_._25_._peg_._755 or 152331_._25_._peg_._868)

6. Lauroyl-CoA:acetyl-CoA C-acyltransferase (rxn06510_c), EC 2.3.1.16
   Acetyl-CoA + Lauroyl-CoA <=> CoA + 3-Oxotetradecanoyl-CoA  (cytosol)
   Genes: 152331_._25_._peg_._989

7. (S)-Hydroxydecanoyl-CoA:NAD+ oxidoreductase (rxn03244_c), EC 1.1.1.211, 1.1.1.35
   NAD + (S)-Hydroxydecanoyl-CoA <=> NADH + H+ + 3-Oxodecanoyl-CoA  (cytosol)
   Genes: (152331_._25_._peg_._1745 or 152331_._25_._peg_._755 or 152331_._25_._peg_._868) or (152331_._25_._peg_._1745 or 152331_._25_._peg_._755 or 152331_._25_._peg_._868)

8. Octanoyl-CoA:acetyl-CoA C-acyltransferase (rxn02680_c), EC 2.3.1.16
   Acetyl-CoA + Octanoyl-CoA <=> CoA + 3-Oxodecanoyl-CoA  (cytosol)
   Genes: 152331_._25_._peg_._989

9. Decanoyl-CoA:acetyl-CoA C-acyltransferase (rxn03243_c), EC 2.3.1.16
   Acetyl-CoA + Decanoyl-CoA <=> CoA + 3-Oxododecanoyl-CoA  (cytosol)
   Genes: 152331_._25_._peg_._989

10. (S)-3-Hydroxydodecanoyl-CoA:NAD+ oxidoreductase (rxn03242_c), EC 1.1.1.211, 1.1.1.35
   NAD + (S)-3-Hydroxydodecanoyl-CoA <=> NADH + H+ + 3-Oxododecanoyl-CoA  (cytosol)
   Genes: (152331_._25_._peg_._1745 or 152331_._25_._peg_._755 or 152331_._25_._peg_._868) or (152331_._25_._peg_._1745 or 152331_._25_._peg_._755 or 152331_._25_._peg_._868)

11. (3S)-3-Hydroxyacyl-CoA:NAD+ oxidoreductase (rxn06037_c), EC 1.1.1.-, 1.1.1.211, 1.1.1.35
   NAD + (S)-3-Hydroxyacyl-CoA <=> NADH + H+ + 3-Oxoacyl-CoA  (cytosol)
   Genes: 152331_._25_._peg_._1745 or 152331_._25_._peg_._755 or 152331_._25_._peg_._868

12. (S)-Hydroxyhexanoyl-CoA:NAD+ oxidoreductase (rxn03249_c), EC 1.1.1.211, 1.1.1.35
   NAD + (S)-Hydroxyhexanoyl-CoA <=> NADH + H+ + 3-Oxohexanoyl-CoA  (cytosol)
   Genes: (152331_._25_._peg_._1745 or 152331_._25_._peg_._755 or 152331_._25_._peg_._868) or (152331_._25_._peg_._1745 or 152331_._25_._peg_._755 or 152331_._25_._peg_._868)

13. butanoyl-CoA:acetyl-CoA C-butanoyltransferase (rxn00874_c), EC 2.3.1.16, 2.3.1.9
   Acetyl-CoA + Butyryl-CoA <=> CoA + 3-Oxohexanoyl-CoA  (cytosol)
   Genes: 152331_._25_._peg_._989 or 152331_._25_._peg_._989

Genes: 152331_._25_._peg_._1745, 152331_._25_._peg_._755, 152331_._25_._peg_._868, 152331_._25_._peg_._989